L-methionine biosynthesis II (plants) in an organism or community that the file does not name
Subsystem of 370_genome (pavan-kumar-s/community_modelling), a genome-scale metabolic model of an organism or community that the file does not name. It holds 18 reactions and 6 genes.

- H2O + L-Cystine <=> Pyruvate + NH3 + Thiocysteine in the cytosol. L-Cystine L-Cysteine-lyase (deaminating) (EC 4.4.1.13, 4.4.1.6, 4.4.1.8), encoded by NODE_1_139128_140270 or NODE_1_439669_440952 or NODE_2_220860_222071 or NODE_2_552949_554193 or NODE_2_63834_62668. KEGG R02408; MetaNetX MNXR96943.
- Selenocysteine + O-Acetylhomoserine <=> H+ + Acetate + Selenocystathionine in the cytosol. O-Acetylhomoserine succinate-lyase (adding cysteine) (EC 2.5.1.48), encoded by NODE_1_139128_140270 or NODE_2_63834_62668.
- O-Acetyl-L-homoserine + L-Cysteine <=> H+ + Acetate + Cystathionine in the cytosol. O-Acetyl-L-homoserine succinate-lyase (adding cysteine) (EC 2.5.1.48), encoded by NODE_1_139128_140270 or NODE_2_63834_62668.
- H2O + Cystathionine => Pyruvate + NH3 + Homocysteine in the cytosol. Cystathionine L-homocysteine-lyase (deaminating) (EC 4.4.1.13, 4.4.1.6, 4.4.1.8), encoded by NODE_1_139128_140270 or NODE_1_439669_440952 or NODE_2_220860_222071 or NODE_2_552949_554193 or NODE_2_63834_62668.
- Homocysteine + 5-Methyltetrahydropteroyltri-L-glutamate => L-Methionine + Tetrahydropteroyltri-L-glutamate in the cytosol. 5-Methyltetrahydropteroyltri-L-glutamate:L-homocysteine S-methyltransferase (EC 2.1.1.14), encoded by NODE_1_605706_607964. KEGG R04405; MetaNetX MNXR101555.
- 5-Methyltetrahydropteroyltri-L-glutamate + Selenohomocysteine <=> Tetrahydropteroyltri-L-glutamate + Selenomethionine in the cytosol. 5-methyltetrahydropteroyltri-L-glutamate:L-selenohomocysteine Se-methyltransferase (EC 2.1.1.14), encoded by NODE_1_605706_607964.
- H2S + O-Succinyl-L-homoserine <=> Homocysteine + Succinate in the cytosol. O4-succinyl-L-homoserine:hydrogen sulfide S-(3-amino-3-carboxypropyl)transferase (EC 2.5.1.48), encoded by NODE_1_139128_140270 or NODE_2_63834_62668. KEGG R01288; MetaNetX MNXR104382.
- H+ + Succinate + Cystathionine <=> L-Cysteine + O-Succinyl-L-homoserine in the cytosol. O-Succinyl-L-homoserine succinate-lyase (adding cysteine) (EC 2.5.1.48), encoded by NODE_1_139128_140270 or NODE_2_63834_62668. KEGG R02508; MetaNetX MNXR107552.
- H2O + L-Cysteine => Pyruvate + H+ + NH3 + H2S in the cytosol. L-Cysteine hydrogen-sulfide-lyase (deaminating; pyruvate-forming) (EC 4.4.1.13, 4.4.1.6, 4.4.1.8), encoded by NODE_1_139128_140270 or NODE_1_439669_440952 or NODE_2_220860_222071 or NODE_2_552949_554193 or NODE_2_63834_62668. KEGG R00782; MetaNetX MNXR96994.
- L-Cysteine + O-Succinyl-L-homoserine <=> H+ + Succinate + (2R)-2-azaniumyl-4-{[(2R)-2-azaniumyl-2-carboxylatoethyl]sulfanyl}butanoate in the cytosol. O-Succinyl-L-homoserine succinate-lyase (adding cysteine) (EC 2.5.1.48), encoded by NODE_1_139128_140270 or NODE_2_63834_62668.
- Selenocysteine + O-Succinylhomoserine <=> H+ + Succinate + Selenocystathionine in the cytosol. O4-succinyl-L-homoserine:L-selenocysteine Se-(3-amino-3-carboxypropyl)transferase (EC 2.5.1.48), encoded by NODE_1_139128_140270 or NODE_2_63834_62668.
- H2O + Selenocystathionine => Pyruvate + NH3 + Selenohomocysteine in the cytosol. Selenocystathionine L-homocysteine-lyase (deaminating) (EC 4.4.1.13, 4.4.1.6, 4.4.1.8), encoded by NODE_1_139128_140270 or NODE_1_439669_440952 or NODE_2_220860_222071 or NODE_2_552949_554193 or NODE_2_63834_62668. KEGG R04941; MetaNetX MNXR104316.
- Selenocysteine + O-Phosphorylhomoserine <=> H+ + Phosphate + Selenocystathionine in the cytosol. O-phosphorylhomoserine:selenocysteine Se-(3-amino-3-carboxypropyl)transferase (EC 2.5.1.48), encoded by NODE_1_139128_140270 or NODE_2_63834_62668. KEGG R04944; MetaNetX MNXR109239.
- H2O + (2R)-2-azaniumyl-4-{[(2R)-2-azaniumyl-2-carboxylatoethyl]sulfanyl}butanoate => Pyruvate + NH3 + Homocysteine in the cytosol. L-cystathionine L-homocysteine-lyase (deaminating; pyruvate-forming) (EC 4.4.1.13, 4.4.1.6, 4.4.1.8), encoded by NODE_1_139128_140270 or NODE_1_439669_440952 or NODE_2_220860_222071 or NODE_2_552949_554193 or NODE_2_63834_62668.
- MTTL + O-Succinyl-L-homoserine => H+ + L-Methionine + Succinate in the cytosol. O-succinylhomoserine lyase (methanethiol) (EC 2.5.1.48), encoded by NODE_1_139128_140270 or NODE_2_63834_62668.
- H+ + H2O + S-Alkyl-L-cysteine => Pyruvate + NH3 + Alkyl thiol in the cytosol. S-Alkyl-L-cysteine alkylthiol-lyase (deaminating) (EC 4.4.1.13, 4.4.1.6, 4.4.1.8), encoded by NODE_1_139128_140270 or NODE_1_439669_440952 or NODE_2_220860_222071 or NODE_2_552949_554193 or NODE_2_63834_62668. KEGG R02953; MetaNetX MNXR107849.
- H+ + H2O + S-Aryl-L-cysteine => Pyruvate + NH3 + RSH in the cytosol. RS-CH2-CH(NH3+)COO- thiol-lyase (deaminating) (EC 4.4.1.13, 4.4.1.6, 4.4.1.8), encoded by NODE_1_139128_140270 or NODE_1_439669_440952 or NODE_2_220860_222071 or NODE_2_552949_554193 or NODE_2_63834_62668. KEGG R03528; MetaNetX MNXR108231.
- O-Phospho-L-homoserine + Selenocysteine => Phosphate + Selenocystathionine in the cytosol. O-phosphorylhomoserine:selenocysteine Se-(3-amino-3-carboxypropyl)transferase (EC 2.5.1.48), encoded by NODE_1_139128_140270 or NODE_2_63834_62668.

Genes: NODE_1_139128_140270, NODE_1_439669_440952, NODE_2_220860_222071, NODE_2_552949_554193, NODE_2_63834_62668, NODE_1_605706_607964